penicillin breakdown in an organism or community that the file does not name
Subsystem of SRR9219937.asm1 (Gibbons-Lab/2021_microbiome_course_data), a genome-scale metabolic model of an organism or community that the file does not name. It holds 3 reactions and 4 genes.
The model file names no subsystems; reactions are grouped by the subsystem or pathway that their identifiers have in BiGG, VMH, KEGG or MetaCyc, so a group may be only a fragment of its pathway.

1. 6 aminopenicillanic acid transport via outer membrane porin
   6 Aminopenicillanic acid [extracellular space] ⇌ 6 Aminopenicillanic acid [periplasm]
   Genes: k141_118_116 or k141_207_7 or k141_213_17 or k141_38_112
   MetaNetX MNXR95094

2. Penicillin Amidase, EC 3.5.1.11
   H2O + Penicillin G C16H18N2O4S ⇌ 6 Aminopenicillanic acid + Phenylacetic acid  (periplasm)
   KEGG R04103; MetaNetX MNXR102481

3. Penicillin transport via outer membrane porin
   Penicillin G C16H18N2O4S [extracellular space] ⇌ Penicillin G C16H18N2O4S [periplasm]
   Genes: k141_118_116 or k141_207_7 or k141_213_17 or k141_38_112
   MetaNetX MNXR102484

Genes: k141_118_116, k141_207_7, k141_213_17, k141_38_112